# Degradation of aromatic compounds - Spirosoma taeanense
KEGG pathway stae01220
Organism: Spirosoma taeanense (Prokaryotes > Bacteria > Bacteroidota > Spirosoma)
Genes are placed on KEGG's reference pathway by orthology. The organism may not use every step.
Only part of this genome's gene assignments is listed here.
Class: Pathway map

Microorganisms are known to be capable of degrading diverse chemical substances including man-made chemicals in the environment that are mostly aromatic compounds. This diagram illustrates combination patterns of reaction modules for biodegradation of aromatic compounds, consisting of three main types of ring dihydroxylation modules, followed by meta- or ortho-cleavage modules, together with an optional preprocessing module for converting methyl group to carboxyl group on the aromatic ring.

## Reactions
Catechol => 2-Hydroxymuconate semialdehyde. Catechol + Oxygen <=> 2-Hydroxymuconate semialdehyde (R00816, EC 1.13.11.2). Catalysed by catechol 2,3-dioxygenase: HNV11_21515.
4-Methylcatechol => 2-Hydroxy-5-methyl-cis,cis-muconic semialdehyde. 4-Methylcatechol + Oxygen <=> 2-Hydroxy-5-methyl-cis,cis-muconic semialdehyde (R05295, EC 1.13.11.2). Catalysed by catechol 2,3-dioxygenase: HNV11_21515.
2-Oxo-2,3-dihydrofuran-5-acetate => 3-Oxoadipate. 2-Oxo-2,3-dihydrofuran-5-acetate + H2O <=> 3-Oxoadipate (R02991, EC 3.1.1.24). Catalysed by 3-oxoadipate enol-lactonase: HNV11_19405.
3,4-Dihydroxybenzoate => 3-Carboxy-cis,cis-muconate. 3,4-Dihydroxybenzoate + Oxygen <=> 3-Carboxy-cis,cis-muconate (R01631, EC 1.13.11.3). Catalysed by protocatechuate 3,4-dioxygenase, beta subunit: HNV11_08695, HNV11_10425.
2-Carboxy-2,5-dihydro-5-oxofuran-2-acetate => 2-Oxo-2,3-dihydrofuran-5-acetate. 2-Carboxy-2,5-dihydro-5-oxofuran-2-acetate <=> 2-Oxo-2,3-dihydrofuran-5-acetate + CO2 (R03470, EC 4.1.1.44). Catalysed by 4-carboxymuconolactone decarboxylase: HNV11_09355, HNV11_09400.
2,3-Dihydroxytoluene => 2-Hydroxy-6-keto-2,4-heptadienoate. 2,3-Dihydroxytoluene + Oxygen <=> 2-Hydroxy-6-keto-2,4-heptadienoate (R04089, EC 1.13.11.2). Catalysed by catechol 2,3-dioxygenase: HNV11_21515.
epsilon-Caprolactone => 6-Hydroxyhexanoic acid. epsilon-Caprolactone + H2O <=> 6-Hydroxyhexanoic acid (R03751, EC 3.1.1.17). Catalysed by gluconolactonase: HNV11_05725, HNV11_14670, HNV11_22735.
3-Vinylcatechol => 2-Hydroxy-6-oxoocta-2,4,7-trienoate. 3-Vinylcatechol + Oxygen <=> 2-Hydroxy-6-oxoocta-2,4,7-trienoate (R05404, EC 1.13.11.2). Catalysed by catechol 2,3-dioxygenase: HNV11_21515.
1-Hydroxymethylnaphthalene => 1-Naphthaldehyde. 1-Hydroxymethylnaphthalene + NAD+ <=> 1-Naphthaldehyde + NADH + H+ (R06917, EC 1.1.1.1). Catalysed by S-(hydroxymethyl)glutathione dehydrogenase / alcohol dehydrogenase: HNV11_11205.
(2-Naphthyl)methanol => 2-Naphthaldehyde. (2-Naphthyl)methanol + NAD+ <=> 2-Naphthaldehyde + NADH + H+ (R06927, EC 1.1.1.1). Catalysed by S-(hydroxymethyl)glutathione dehydrogenase / alcohol dehydrogenase: HNV11_11205.
